Citrate cycle (TCA cycle) in Lacticaseibacillus rhamnosus
Subsystem of Lactobacillus rhamnosus strain Lrh32 (Tjmoutinho/Lactobacillus), a genome-scale metabolic model of Lacticaseibacillus rhamnosus. It holds 3 reactions and 2 genes.
The model file names no subsystems; reactions are grouped by the subsystem or pathway that their identifiers have in BiGG, VMH, KEGG or MetaCyc, so a group may be only a fragment of its pathway.

1. (S)-malate hydro-lyase (fumarate-forming), EC 4.2.1.2
   L-Malate ⇌ H2O + Fumarate  (cytosol)
   Genes: 47715_._139_._peg_._245

2. 3-Carboxy-1-hydroxypropyl-ThPP:lipoamde, EC 1.2.4.2
   Lipoamide + 3-Carboxy-1-hydroxypropyl-ThPP ⇌ TPP + S-Succinyldihydrolipoamide  (cytosol)
   Genes: 47715_._139_._peg_._2857

3. 2-Oxoglutarate:Thiamin diphosphate 2-oxidoreductase(decarboxylating, EC 1.2.4.2
   2-Oxoglutarate + TPP + H+ → CO2 + 3-Carboxy-1-hydroxypropyl-ThPP  (cytosol)
   Genes: 47715_._139_._peg_._2857